Cardiolipin Biosynthesis CL(14:0/14:1(9Z)/14:1(9Z)/22:1(11Z)) (PW008497)

Organism: Saccharomyces cerevisiae S288C
Source: YMDB

Reactions of these enzymes among the pathway's metabolites
1. CDP-DG(16:0/16:0) + Glycerol 3-phosphate => PGP(16:0/16:0) + hydron + Cytidine monophosphate; enzyme: CDP-diacylglycerol--glycerol-3-phosphate 3-phosphatidyltransferase (PGS1)
2. PGP(16:0/16:0) + water => phosphate + PG(16:0/16:0); enzyme: Phosphatidylglycerophosphatase GEP4, mitochondrial (GEP4)
3. PG(16:0/16:0) + CDP-DG(16:0/16:0) => Cytidine monophosphate + Hydrogen Ion + CL(14:0/14:1(9Z)/14:1(9Z)/22:1(11Z)); enzyme: Cardiolipin synthase (CRD1)
4. CL(14:0/14:1(9Z)/14:1(9Z)/22:1(11Z)) => 1-MLCL(0:0/14:0/14:1(9Z)/14:1(9Z)); enzyme: Cld1p (N1P9W4)
5. PA(14:0/14:1(9Z)) + Hydrogen Ion + Cytidine triphosphate => Pyrophosphate + CDP-DG(14:0/14:1(9Z)); enzyme: Phosphatidate cytidylyltransferase (CDS1), Phosphatidate cytidylyltransferase, mitochondrial (TAM41)
6. CDP-DG(14:0/14:1(9Z)) + Glycerol 3-phosphate => PGP(16:0/16:0) + Hydrogen Ion + Cytidine monophosphate; enzyme: CDP-diacylglycerol--glycerol-3-phosphate 3-phosphatidyltransferase (PGS1)
7. 2-MLCL(14:0/14:1(9Z)/14:1(9Z)/0:0) => CL(14:0/14:1(9Z)/14:1(9Z)/22:1(11Z)); enzyme: Taz1p (N1NWI7)

Proteins
Probable 1-acyl-sn-glycerol-3-phosphate acyltransferase (SLC1, YDL052C, P33333); Glycerol-3-phosphate O-acyltransferase 1 (GPT1, YBL011W, P32784); Glycerol-3-phosphate O-acyltransferase 2 (GPT2, YKR067W, P36148); Lysophospholipid acyltransferase (ALE1, YOR175C, Q08548); CDP-diacylglycerol--glycerol-3-phosphate 3-phosphatidyltransferase (PGS1, YCL004W, P25578); Phosphatidate cytidylyltransferase (CDS1, YBR029C, P38221); Cardiolipin synthase (CRD1, YDL142C, Q07560); Lipase 5 (TGL5, YOR081C, Q12043); Lipase 4 (TGL4, YKR089C, P36165); Phosphatidylglycerophosphatase GEP4, mitochondrial (GEP4, YHR100C, P38812); Taz1p (N1NWI7); Cld1p (N1P9W4); Mitochondrial distribution and morphology protein 35 (MDM35, YKL053C-A, O60200); Mitochondrial distribution and morphology protein 10 (MDM10, YAL010C, P18409); Maintenance of mitochondrial morphology protein 1 (MMM1, YLL006W, P41800); Mitochondrial distribution and morphology protein 34 (MDM34, YGL219C, P53083); Phosphatidate cytidylyltransferase, mitochondrial (TAM41, YGR046W, P53230); Protein UPS1, mitochondrial (UPS1, YLR193C, Q05776); Lysophosphatidic acid:oleoyl-CoA acyltransferase 1 (LOA1, YPR139C, Q06508); Mitochondrial distribution and morphology protein 12 (MDM12, YOL009C, Q92328)

Metabolites
Coenzyme A; Glycerol 3-phosphate; Pyrophosphate; LPA(16:0/0:0); Cytidine triphosphate; Palmityl-CoA; Dihydroxyacetone phosphate; Cytidine monophosphate; NADPH; NADP; hexadec-2-enoyl-CoA; palmitoyl-CoA; hydron; water; phosphate; PA(16:0/16:1(9Z)); CL(14:0/14:1(9Z)/14:1(9Z)/22:1(11Z)); 1-MLCL(0:0/14:0/14:1(9Z)/14:1(9Z)); 2-MLCL(14:0/14:1(9Z)/14:1(9Z)/0:0); CDP-DG(14:0/14:1(9Z)); CDP-DG(16:0/16:0); PA(14:0/14:1(9Z)); PGP(16:0/16:0); PG(16:0/16:0); Glycerone phosphate